Pathway: Cysteine and methionine metabolism - Alteromonas sp. RKMC-009
KEGG pathway alr00270
Organism: Alteromonas sp. RKMC-009 (Prokaryotes > Bacteria > other Gammaproteobacteria > Alteromonas)
Genes are placed on KEGG's reference pathway by orthology. The organism may not use every step.
Class: Metabolism > Amino acid metabolism

Cysteine and methionine are sulfur-containing amino acids. Cysteine is synthesized from serine through different pathways in different organism groups. In bacteria and plants, cysteine is converted from serine (via acetylserine) by transfer of hydrogen sulfide. In animals, methionine-derived homocysteine is used as sulfur source and its condensation product with serine (cystathionine) is converted to cysteine. Cysteine is metabolized to pyruvate in multiple routes. Methionine is an essential amino acid, which animals cannot synthesize. In bacteria and plants, methionine is synthesized from aspartate. S-Adenosylmethionine (SAM), synthesized from methionine and ATP, is a methyl group donor in many important transfer reactions including DNA methylation for regulation of gene expression. SAM may also be used to regenerate methionine in the methionine salvage pathway.

## Cysteine biosynthesis, serine => cysteine (module M00021, complete in this genome)
(1) L-Serine <=> O-Acetyl-L-serine. L-Serine + Acetyl-CoA <=> O-Acetyl-L-serine + CoA (R00586, EC 2.3.1.30). Catalysed by serine O-acetyltransferase: cysE (DS731_02170), DS731_14850, cysE (DS731_14705).
(2) O-Acetyl-L-serine + Hydrogen sulfide => L-Cysteine. O-Acetyl-L-serine + Hydrogen sulfide <=> L-Cysteine + Acetate (R00897, EC 2.5.1.47). Catalysed by cysteine synthase: DS731_17180, cysK (DS731_11610).

## Methionine biosynthesis, aspartate => homoserine => methionine (module M00017, partly present)
(1) L-Aspartate => 4-Phospho-L-aspartate. ATP + L-Aspartate <=> ADP + 4-Phospho-L-aspartate (R00480, EC 2.7.2.4). Catalysed by aspartate kinase: lysC (DS731_04190); bifunctional aspartokinase / homoserine dehydrogenase 1: thrA (DS731_15915).
(2) 4-Phospho-L-aspartate => L-Aspartate 4-semialdehyde. L-Aspartate 4-semialdehyde + Orthophosphate + NADP+ <=> 4-Phospho-L-aspartate + NADPH + H+ (R02291, EC 1.2.1.11). Catalysed by aspartate-semialdehyde dehydrogenase: DS731_13600, asd (DS731_17200).
(3) L-Aspartate 4-semialdehyde <=> L-Homoserine. L-Homoserine + NAD+ <=> L-Aspartate 4-semialdehyde + NADH + H+ (R01773, EC 1.1.1.3). Catalysed by bifunctional aspartokinase / homoserine dehydrogenase 1: thrA. Alternatively: L-Homoserine + NADP+ <=> L-Aspartate 4-semialdehyde + NADPH + H+ (R01775, EC 1.1.1.3). Catalysed by bifunctional aspartokinase / homoserine dehydrogenase 1: thrA.
(4) L-Homoserine <=> O-Succinyl-L-homoserine. Succinyl-CoA + L-Homoserine <=> CoA + O-Succinyl-L-homoserine (R01777, EC 2.3.1.46). Catalysed by homoserine O-acetyltransferase/O-succinyltransferase: DS731_08615; homoserine O-succinyltransferase/O-acetyltransferase: metA (DS731_06685).
(5) O-Succinyl-L-homoserine => L-Cystathionine. Reaction R03260. No gene is listed for this step.
(6) From the product of step 3: L-Homoserine => O-Phospho-L-homoserine. ATP + L-Homoserine <=> ADP + O-Phospho-L-homoserine (R01771, EC 2.7.1.39). Catalysed by homoserine kinase: thrB (DS731_15910).
(7) O-Phospho-L-homoserine => L-Cystathionine. Reaction R13363. No gene is listed for this step.
(8) L-Cystathionine => L-Homocysteine. L-Cystathionine + H2O <=> L-Homocysteine + Ammonia + Pyruvate (R01286, EC 4.4.1.13). Catalysed by cysteine-S-conjugate beta-lyase: DS731_16240, DS731_11295.
(9) L-Homocysteine => L-Methionine. 5-Methyltetrahydrofolate + L-Homocysteine <=> Tetrahydrofolate + L-Methionine (R00946, EC 2.1.1.13). Catalysed by 5-methyltetrahydrofolate--homocysteine methyltransferase: metH (DS731_06695). Alternatively: 5-Methyltetrahydropteroyltri-L-glutamate + L-Homocysteine <=> Tetrahydropteroyltri-L-glutamate + L-Methionine (R04405, EC 2.1.1.14). Catalysed by 5-methyltetrahydropteroyltriglutamate--homocysteine methyltransferase: DS731_01305.

## Methionine degradation (module M00035, partly present)
(1) L-Methionine => S-Adenosyl-L-methionine. Orthophosphate + Diphosphate + S-Adenosyl-L-methionine <=> ATP + L-Methionine + H2O (R00177, EC 2.5.1.6). Catalysed by S-adenosylmethionine synthetase: metK (DS731_04660).
(2) S-Adenosyl-L-methionine => S-Adenosyl-L-homocysteine. S-Adenosyl-L-methionine + DNA cytosine <=> S-Adenosyl-L-homocysteine + 5-Methylcytosine in DNA (R04858, EC 2.1.1.37). Catalysed by DNA (cytosine-5)-methyltransferase 1: dcm (DS731_21460).
(3) S-Adenosyl-L-homocysteine => L-Homocysteine. Reaction R00192. No gene is listed for this step.
(4) L-Serine + L-Homocysteine => L-Cystathionine. Reaction R01290. No gene is listed for this step.

## Further reactions
5'-Methylthioadenosine => 5-Methylthio-D-ribose. 5'-Methylthioadenosine + H2O <=> Adenine + 5-Methylthio-D-ribose (R01401, EC 3.2.2.9). Catalysed by adenosylhomocysteine nucleosidase: DS731_16150, DS731_20065, DS731_17040.
5'-Methylthioadenosine => S-Methyl-5-thio-D-ribose 1-phosphate. 5'-Methylthioadenosine + Orthophosphate <=> Adenine + S-Methyl-5-thio-D-ribose 1-phosphate (R01402, EC 2.4.2.28). Catalysed by purine-nucleoside/S-methyl-5'-thioadenosine phosphorylase / adenosine deaminase: pgeF (DS731_14055).
S-Adenosyl-L-homocysteine => S-Ribosyl-L-homocysteine. S-Adenosyl-L-homocysteine + H2O <=> S-Ribosyl-L-homocysteine + Adenine (R00194, EC 3.2.2.9). Catalysed by adenosylhomocysteine nucleosidase: DS731_16150, DS731_20065, DS731_17040.
Methanethiol => L-Methionine. O-Acetyl-L-homoserine + Methanethiol <=> L-Methionine + Acetate (R00651, EC 2.5.1.49). Catalysed by O-acetylhomoserine (thiol)-lyase: DS731_11660.
5'-Methylthioadenosine => 5'-S-Methyl-5'-thioinosine. 5'-Methylthioadenosine + H2O <=> 5'-S-Methyl-5'-thioinosine + Ammonia (R09660, EC 3.5.4.31). Catalysed by 5-methylthioadenosine/S-adenosylhomocysteine deaminase: DS731_01945.
S-Inosyl-L-homocysteine => S-Adenosyl-L-homocysteine. S-Adenosyl-L-homocysteine + H2O <=> S-Inosyl-L-homocysteine + Ammonia (R00193, EC 3.5.4.28). Catalysed by 5-methylthioadenosine/S-adenosylhomocysteine deaminase: DS731_01945.
L-Homoserine => O-Acetyl-L-homoserine. Acetyl-CoA + L-Homoserine <=> CoA + O-Acetyl-L-homoserine (R01776, EC 2.3.1.31). Catalysed by homoserine O-acetyltransferase/O-succinyltransferase: DS731_08615; homoserine O-succinyltransferase/O-acetyltransferase: metA.
O-Acetyl-L-homoserine => L-Homocysteine. O-Acetyl-L-homoserine + Hydrogen sulfide <=> L-Homocysteine + Acetate (R01287, EC 2.5.1.49). Catalysed by O-acetylhomoserine (thiol)-lyase: DS731_11660.
O-Acetyl-L-homoserine => L-Homocysteine. O-Acetyl-L-homoserine + Thiosulfate + Thioredoxin + H+ <=> L-Homocysteine + Sulfite + Thioredoxin disulfide + Acetate (R02026). Catalysed by O-acetylhomoserine (thiol)-lyase: DS731_11660.
2-Oxobutanoate <=> (S)-2-Aminobutanoate. (S)-2-Aminobutanoate + 2-Oxoglutarate <=> 2-Oxobutanoate + L-Glutamate (R10991, EC 2.6.1.42). Catalysed by branched-chain amino acid aminotransferase: DS731_21285, DS731_20155.
(S)-2-Aminobutanoate => gamma-L-Glutamyl-L-2-aminobutyrate. ATP + L-Glutamate + (S)-2-Aminobutanoate <=> ADP + Orthophosphate + gamma-L-Glutamyl-L-2-aminobutyrate (R10993, EC 6.3.2.2). Catalysed by glutamate---cysteine ligase: DS731_07115.
gamma-L-Glutamyl-L-2-aminobutyrate => Ophthalmate. ATP + gamma-L-Glutamyl-L-2-aminobutyrate + Glycine <=> ADP + Orthophosphate + Ophthalmate (R10994, EC 6.3.2.3). Catalysed by glutathione synthase: gshB (DS731_15800).
L-Cysteine <=> Pyruvate. L-Cysteine + H2O <=> Hydrogen sulfide + Pyruvate + Ammonia (R00782, EC 4.4.1.13). Catalysed by cysteine-S-conjugate beta-lyase: DS731_16240, DS731_11295.
3-Sulfino-L-alanine => 3-Sulfinylpyruvate. 3-Sulfino-L-alanine + 2-Oxoglutarate <=> 3-Sulfinylpyruvate + L-Glutamate (R02619, EC 2.6.1.1). Catalysed by aspartate aminotransferase: DS731_11670.
Mercaptopyruvate => Pyruvate. Mercaptopyruvate + Thioredoxin <=> Hydrogen sulfide + Pyruvate + Thioredoxin disulfide (R03105, EC 2.8.1.2). Catalysed by thiosulfate/3-mercaptopyruvate sulfurtransferase: DS731_11255.
L-Cysteine <=> Mercaptopyruvate. L-Cysteine + 2-Oxoglutarate <=> Mercaptopyruvate + Glutamate (R00896, EC 2.6.1.1). Catalysed by aspartate aminotransferase: DS731_11670.
L-Cysteate <=> 3-Sulfopyruvate. L-Cysteate + 2-Oxoglutarate <=> 3-Sulfopyruvate + L-Glutamate (R02433, EC 2.6.1.1). Catalysed by aspartate aminotransferase: DS731_11670.
L-Cystine => Thiocysteine. L-Cystine + H2O <=> Pyruvate + Ammonia + Thiocysteine (R02408, EC 4.4.1.13). Catalysed by cysteine-S-conjugate beta-lyase: DS731_16240, DS731_11295.
L-Serine => Dehydroalanine. L-Serine <=> Dehydroalanine + H2O (R00590, EC 4.3.1.17). Catalysed by L-serine dehydratase: DS731_10745.
O-Phospho-L-serine <=> 3-Phosphonooxypyruvate. O-Phospho-L-serine + 2-Oxoglutarate <=> 3-Phosphonooxypyruvate + L-Glutamate (R04173, EC 2.6.1.52). Catalysed by phosphoserine aminotransferase: serC (DS731_11415).
3-Phosphonooxypyruvate <=> 3-Phospho-D-glycerate. 3-Phospho-D-glycerate + NAD+ <=> 3-Phosphonooxypyruvate + NADH + H+ (R01513, EC 1.1.1.95). Catalysed by D-3-phosphoglycerate dehydrogenase / 2-oxoglutarate reductase: serA (DS731_15380).
O-Phospho-L-serine => L-Cysteine. O-Phospho-L-serine + Hydrogen sulfide <=> L-Cysteine + Orthophosphate (R07274, EC 2.5.1.47). Catalysed by cysteine synthase: DS731_17180, cysK.
1-Aminocyclopropane-1-carboxylate => 2-Oxobutanoate. 1-Aminocyclopropane-1-carboxylate + H2O <=> 2-Oxobutanoate + Ammonia (R00997, EC 3.5.99.7). Catalysed by 1-aminocyclopropane-1-carboxylate deaminase: DS731_08355, DS731_16000.
L-Methionine S-oxide => L-Methionine. L-Methionine + Thioredoxin disulfide + H2O <=> L-Methionine S-oxide + Thioredoxin (R02025, EC 1.8.4.14). Catalysed by L-methionine (R)-S-oxide reductase: DS731_10935.
(2R)-3-Sulfolactate <=> 3-Sulfopyruvate. (2R)-3-Sulfolactate + NAD+ <=> 3-Sulfopyruvate + NADH + H+ (R07136, EC 1.1.1.37). Catalysed by malate dehydrogenase: mdh (DS731_17885).

## Modules complete in this genome
Cysteine biosynthesis, serine => cysteine (M00021)
